Other glycan degradation - Aggregatibacter aphrophilus NJ8700
KEGG pathway aap00511
Organism: Aggregatibacter aphrophilus NJ8700 (Prokaryotes > Bacteria > other Gammaproteobacteria > Aggregatibacter)
The steps and any description are KEGG's general ones. This genome's genes are matched to them by orthology.
Class: Metabolism > Glycan biosynthesis and metabolism

[Genes]
- NT05HA_0966: beta-galactosidase (Lactase) [K01190; EC 3.2.1.23]
